One subsystem of iCre1355_auto (FarukEfe/McMasterU-iGEM-2025-Modelling), a genome-scale metabolic model of Chlamydomonas reinhardtii: 5 reactions and 2 genes.

- trans,trans-Farnesyl diphosphate + Isopentenyl diphosphate => trans,trans,cis-Geranylgeranyl diphosphate + Diphosphate in the cytosol. trans,trans,cis-geranylgeranyl diphosphate synthase, encoded by Cre17.g738250.t1.1.
- trans,trans,cis-Geranylgeranyl diphosphate + 7 Isopentenyl diphosphate => Dehydrodolichol diphosphate + 7 Diphosphate in the cytosol. dehydrodolichol diphosphate synthase, no gene assigned.
- Dehydrodolichol diphosphate + 2 NADH => Dolichyl diphosphate + 2 NAD+ in the cytosol. dehydrodolichol diphosphate saturase, no gene assigned.
- Geranylgeranyl diphosphate + 5 Isopentenyl diphosphate => Solanesyl pyrophosphate + 5 Diphosphate in the chloroplast. geranylgeranyl-diphosphate:isopentenyl-diphosphate transtransferase (adding 5 isopentenyl units), encoded by Cre13.g565650.t1.2.
- Geranyl diphosphate + 7 Isopentenyl diphosphate => Solanesyl pyrophosphate + 7 Diphosphate in the chloroplast. (E)-octaprenyl-diphosphate:isopentenyl-diphosphate octaprenyltranstransferase, encoded by Cre13.g565650.t1.2.

Subsystem: Terpenoid backbone biosynthesis